Sulfur metabolism in Rhodomicrobium vannielii ATCC 17100
Subsystem of KBase model GCF_000166055.1, a genome-scale metabolic model of Rhodomicrobium vannielii ATCC 17100. It holds 3 reactions and 2 genes.
The model file names no subsystems; reactions are grouped by the subsystem or pathway that their identifiers have in BiGG, VMH, KEGG or MetaCyc, so a group may be only a fragment of its pathway.

1. AMP,sulfite:thioredoxin-disulfide oxidoreductase(adenosine-5'-phosphosulfate-forming) (rxn05256_c0), EC 1.8.4.10
   APS + trdrd => AMP + H+ + Sulfite + trdox  (cytosol)
   Genes: RVAN_RS10860

2. hydrogen-sulfide:NADP+ oxidoreductase (rxn00623_c0), EC 1.8.1.2, 1.8.2.2
   3 H2O + 3 NADP + H2S <=> 3 NADPH + 3 H+ + Sulfite  (cytosol)
   Genes: RVAN_RS06785

3. adenosine 3',5'-bisphosphate,sulfite:oxidized-thioredoxin oxidoreductase (3'-phosphoadenosine-5'-phosphosulfate -forming) (rxn05239_c0), EC 1.8.4.8
   3-phosphoadenylylsulfate + trdrd => Adenosine 3-5-bisphosphate + H+ + Sulfite + trdox  (cytosol)
   Genes: RVAN_RS10860

Genes: RVAN_RS10860, RVAN_RS06785